Organism: Saccharomyces cerevisiae
Category: Metabolic

Description:
The biosynthesis of cardiolipin (CL) begins in the endoplasmic reticulum. Glycerone phosphate interacts with an NADPH resulting in the release of NADP and glycerol 3-phosphate. Glycerol 3-phosphate reacts with glycerol-3-phosphate O-acyltransferase resulting in the release of 1-acyl-sn-glycerol 3-phosphate (lysophosphatidic acid or LysoPA). The resulting compound reacts with an acyl-CoA via lysophosphatidate acyltransferase, resulting in the release of a phosphatidic acid (PA or 1,2-diacyl-sn-glycerol 3-phosphate). Phosphatidic acid is transported to the mitochondrial outer membrane. Once in, it gets transported into the mitochondrial inner membrane. The phosphatidic acid reacts with cytidine triphosphate through a phosphatidate cytidyltransferase resulting in the release of a CDP-diacylglycerol (CDP-DG). The resulting compound reacts with a glycerol 3-phosphate through a CDP-diacylglycerol-glycerol-3-phosphate 3-phosphatidyltransferase resulting in the release of cytidine monophosphate and phosphatidylglycerophosphate (PGP). PGP reacts with phosphatidylglycerophosphatase GEP4 resulting in the release of phosphatidylglycerol (PG). PG reacts with a CDP-DG through a cardiolipin synthase resulting in the release of CL and cytidine monophosphate. Cardiolipin remodelling begins with the removal of an acyl chain to form 1-monolysocardiolipin (1-MLCL) via the lipase Cld1p. This is followed by the enzyme Taz1p transferring an acyl chain from a phospholipid (e.g. phosphatidylcholine) to reform cardiolipin.

Reactions:
1. Hydrogen Ion + Glycerone phosphate + NADPH => NADP + Glycerol 3-phosphate
2. (2E)-Hexadecenoyl-CoA + Glycerol 3-phosphate => Coenzyme A + 1-palmitoylglycerol 3-phosphate; enzyme: Glycerol-3-phosphate O-acyltransferase (GPT2, SCT1)
3. Palmityl-CoA + 1-palmitoylglycerol 3-phosphate => Coenzyme A + PA(15:0/15:1(11Z)); enzyme: oleoyl-CoA: lysophosphatidate acyltransferase (LOA1, ALE1, TGL4, SLC1, TGL5)
4. Transport: PA(15:0/15:1(11Z)) [Mitochondrial Outer Membrane] => PA(15:0/15:1(11Z)) [Inner Membrane]; transporter: Ups1/Mdm35p heterodimer (UPS1, MDM35)
5. Transport: PA(15:0/15:1(11Z)) [Endoplasmic Reticulum] => PA(15:0/15:1(11Z)) [Mitochondrial Outer Membrane]; transporter: ERMES COMPLEX (MMM1, MDM12, MDM10, MDM34)
6. PA(15:0/15:1(11Z)) + Cytidine triphosphate + Hydrogen Ion => CDP-DG(15:0/15:1(11Z)) + Pyrophosphate; enzyme: Phosphatidate cytidylyltransferase (CDS1, TAM41); EC 2.7.7.41
7. CDP-DG(15:0/15:1(11Z)) + Glycerol 3-phosphate => Cytidine monophosphate + Hydrogen Ion + PGP(15:0/15:1(11Z)); enzyme: CDP-diacylglycerol--glycerol-3-phosphate 3-phosphatidyltransferase (PGS1); EC 2.7.8.5
8. Water + PGP(15:0/15:1(11Z)) => PG(15:0/15:1(11Z)) + Phosphate; enzyme: Phosphatidylglycerophosphatase GEP4, mitochondrial (GEP4); EC 3.1.3.27
9. PG(15:0/15:1(11Z)) + CDP-DG(16:0/18:0) => Cytidine monophosphate + Hydrogen Ion + CL(15:0/15:1(11Z)/16:0/18:0); enzyme: Cardiolipin synthase (CMP-forming) (CRD1); EC 2.7.8.41
10. CL(15:0/15:1(11Z)/16:0/18:0) => CL(15:0/15:1(11Z)/16:0/18:0) (the change is not specified)
11. CL(15:0/15:1(11Z)/16:0/18:0) => 1-MLCL(0:0/16:0/16:0/16:0); enzyme: lipase Cldp1 (CENPK1137D_3078)
12. 1-MLCL(0:0/16:0/16:0/16:0) => 2-MLCL(16:0/16:0/16:0/0:0)
13. 2-MLCL(16:0/16:0/16:0/0:0) => 2-MLCL(16:0/16:0/16:0/0:0) (the change is not specified)
14. 2-MLCL(16:0/16:0/16:0/0:0) => CL(15:0/15:1(11Z)/16:0/18:0); enzyme: transacylase Taz1p (CENPK1137D_1833)

Proteins:
Glycerol-3-phosphate O-acyltransferase 2 (GPT2, P36148); Glycerol-3-phosphate O-acyltransferase 1 (SCT1, P32784); acyl-CoA:lyso-phospholipid acyltransferase (ALE1, Q08548); Probable 1-acyl-sn-glycerol-3-phosphate acyltransferase (SLC1, P33333); Lipase 4 (TGL4, P36165); Lysophosphatidic acid:oleoyl-CoA acyltransferase 1 (LOA1, Q06508); Lipase 5 (TGL5, Q12043); CDP-diacylglycerol--glycerol-3-phosphate 3-phosphatidyltransferase (PGS1, P25578); Phosphatidate cytidylyltransferase, mitochondrial (TAM41, P53230); Phosphatidylglycerophosphatase GEP4, mitochondrial (GEP4, P38812); Protein UPS1, mitochondrial (UPS1, Q05776); Mitochondrial distribution and morphology protein 34 (MDM34, P53083); Phosphatidate cytidylyltransferase (CDS1, P38221); Mitochondrial distribution and morphology protein 35 (MDM35, O60200); Maintenance of mitochondrial morphology protein 1 (MMM1, P41800); Mitochondrial distribution and morphology protein 10 (MDM10, P18409); Mitochondrial distribution and morphology protein 12 (MDM12, Q92328); Cardiolipin synthase (CMP-forming) (CRD1, Q07560); lipase Cldp1 (CENPK1137D_3078, N1P9W4); transacylase Taz1p (CENPK1137D_1833, N1NWI7)

Metabolites:
(2E)-Hexadecenoyl-CoA; 1-MLCL(0:0/16:0/16:0/16:0); 1-palmitoylglycerol 3-phosphate; 2-MLCL(16:0/16:0/16:0/0:0); CDP-DG(15:0/15:1(11Z)); CDP-DG(16:0/18:0); CL(15:0/15:1(11Z)/16:0/18:0); Coenzyme A; Cytidine monophosphate; Cytidine triphosphate; Glycerol 3-phosphate; Glycerone phosphate; Hydrogen Ion; NADP; NADPH; PA(15:0/15:1(11Z)); PG(15:0/15:1(11Z)); PGP(15:0/15:1(11Z)); Palmityl-CoA; Phosphate; Pyrophosphate; Water

Pathway: Cardiolipin Biosynthesis CL(15:0/15:1(11Z)/16:0/18:0) (SMP0010656, PW011514)